Shewanella_baltica_S14_bc11_testmultiplegenomes (TheMEMOLab/SalmonMicrobialGenomeAtlas_SMGA): Histidine metabolism
Organism: Shewanella baltica
15 reactions and 14 genes.

reaction | equation | compartment | EC | gene rule | PMID
ATP phosphoribosyltransferase | ATP + 5-Phospho-alpha-D-ribose 1-diphosphate => Diphosphate + 1-(5-Phosphoribosyl)-ATP | cytosol | 2.4.2.17 | Shewanella_baltica_S14_bc11__testmultiplegenomes.RAST.CDS.2470 | -
phosphoribosyl-ATP pyrophosphatase | Water + 1-(5-Phosphoribosyl)-ATP => proton + Diphosphate + 1-(5-Phosphoribosyl)-AMP | cytosol | 3.6.1.31 | Shewanella_baltica_S14_bc11__testmultiplegenomes.RAST.CDS.2477 | -
phosphoribosyl-AMP cyclohydrolase | Water + 1-(5-Phosphoribosyl)-AMP => 1-(5-Phosphoribosyl)-5-[(5-phosphoribosylamino)methylideneamino]imidazole-4-carboxamide | cytosol | 3.5.4.19 | Shewanella_baltica_S14_bc11__testmultiplegenomes.RAST.CDS.2477 | -
1-(5-phosphoribosyl)-5-[(5-phosphoribosylamino)methylideneamino)imidazole-4-carboxamide isomerase | 1-(5-Phosphoribosyl)-5-[(5-phosphoribosylamino)methylideneamino]imidazole-4-carboxamide <=> 5-[(5-phospho-1-deoxyribulos-1-ylamino)methylideneamino]-1-(5-phosphoribosyl)imidazole-4-carboxamide | cytosol | 5.3.1.16 | Shewanella_baltica_S14_bc11__testmultiplegenomes.RAST.CDS.2475 | -
Imidazole-glycerol-3-phosphate synthase | L-glutamine + 5-[(5-phospho-1-deoxyribulos-1-ylamino)methylideneamino]-1-(5-phosphoribosyl)imidazole-4-carboxamide => 5-Amino-1-(5-Phospho-D-ribosyl)imidazole-4-carboxamide + D-erythro-1-(Imidazol-4-yl)glycerol 3-phosphate + L-glutamate + proton | cytosol | 2.4.2.-, 4.1.3.-, 4.3.2. | Shewanella_baltica_S14_bc11__testmultiplegenomes.RAST.CDS.2474 or Shewanella_baltica_S14_bc11__testmultiplegenomes.RAST.CDS.2476 | -
imidazoleglycerol-phosphate dehydratase | D-erythro-1-(Imidazol-4-yl)glycerol 3-phosphate => Water + 3-(Imidazol-4-yl)-2-oxopropyl phosphate | cytosol | 4.2.1.19 | Shewanella_baltica_S14_bc11__testmultiplegenomes.RAST.CDS.2473 | -
Histidinol-phosphate aminotransferase (EC 2.6.1.9) | 2-Oxoglutarate + L-Histidinol phosphate <=> L-glutamate + 3-(Imidazol-4-yl)-2-oxopropyl phosphate | cytosol | 2.6.1.9 | Shewanella_baltica_S14_bc11__testmultiplegenomes.RAST.CDS.2472 | -
histidinol-phosphatase | Water + L-Histidinol phosphate => L-Histidinol + hydrogenphosphate | cytosol | 3.1.3.15 | Shewanella_baltica_S14_bc11__testmultiplegenomes.RAST.CDS.2473 | -
L-histidinol:NAD+ oxidoreductase | L-Histidinol + Nicotinamide adenine dinucleotide <=> proton + L-Histidinal + Nicotinamide adenine dinucleotide - reduced | cytosol | - | Shewanella_baltica_S14_bc11__testmultiplegenomes.RAST.CDS.2471 | -
L-histidinal:NAD+ oxidoreductase | Water + L-Histidinal + Nicotinamide adenine dinucleotide => 2 proton + L-histidine + Nicotinamide adenine dinucleotide - reduced | cytosol | - | Shewanella_baltica_S14_bc11__testmultiplegenomes.RAST.CDS.2471 | -
Histidase | L-histidine => Ammonium + Urocanate | cytosol | - | Shewanella_baltica_S14_bc11__testmultiplegenomes.RAST.CDS.109 | -
Urocanase | Water + Urocanate => 4-Imidazolone-5-propanoate | cytosol | 4.2.1.49 | Shewanella_baltica_S14_bc11__testmultiplegenomes.RAST.CDS.108 | -
Imidazolonepropionase | 4-Imidazolone-5-propanoate + Water => N-Formimidoyl-L-glutamate + proton | cytosol | 3.5.2, 3.5.2.7 | Shewanella_baltica_S14_bc11__testmultiplegenomes.RAST.CDS.106 | -
formimidoylglutamase | N-Formimidoyl-L-glutamate + Water + proton => Formamide + L-glutamate | cytosol | 3.5.3.8 | Shewanella_baltica_S14_bc11__testmultiplegenomes.RAST.CDS.4146 | -
Imidazole Acetaldeyde Dehydrogenase | Water + imidazole-4-acetaldehyde + Nicotinamide adenine dinucleotide => 2 proton + imidazol-4-ylacetate + Nicotinamide adenine dinucleotide - reduced | cytosol | 1.2.1.3 | Shewanella_baltica_S14_bc11__testmultiplegenomes.RAST.CDS.4341 or Shewanella_baltica_S14_bc11__testmultiplegenomes.RAST.CDS.3556 | -